A KEGG organism pathway
Organism: Lysobacter enzymogenes C3 (Prokaryotes > Bacteria > other Gammaproteobacteria > Lysobacter)
The steps and any description are KEGG's general ones. This genome's genes are matched to them by orthology.

Genes:
- GLE_2271: beta-hexosaminidase [K12373; EC 3.2.1.52]
- GLE_5161: beta-hexosaminidase [K12373; EC 3.2.1.52]
- GLE_2273: glycosyl hydrolase, family 2 [K01192; EC 3.2.1.25]
- GLE_5067: F5/8 type C domain protein [K01206; EC 3.2.1.51]
- GLE_5068: alpha-L-fucosidase [K01206; EC 3.2.1.51]
- GLE_2264: N(4)-(Beta-N-acetylglucosaminyl)-L-asparaginase [K01444; EC 3.5.1.26]

This pathway is Other glycan degradation - Lysobacter enzymogenes C3.
KEGG pathway lez00511
Class: Metabolism > Glycan biosynthesis and metabolism
